One subsystem of MGYG000311580.gff (ParkinsonLab/ChickenGIT_modeling), a genome-scale metabolic model of an organism or community that the file does not name: 13 reactions and 2 genes.

- L-ribulose-5-phosphate <-> L-Xylulose 5-phosphate in the cytosol. Ribulose Phosphate 3 Epimerase (EC 5.1.3.1), encoded by MGYG000311580_9_52971_53630.
- ribose-5-phosphate <-> D-Ribulose5-phosphate in the cytosol. D-ribose-5-phosphate aldose-ketose-isomerase (EC 5.3.1.6), no gene assigned. MetaNetX MNXR106809.
- D-Ribulose5-phosphate <-> D-Xylulose5-phosphate in the cytosol. D-Ribulose-5-phosphate 3-epimerase (EC 5.1.3.1), encoded by MGYG000311580_9_52971_53630. KEGG R01529; MetaNetX MNXR104083.
- D-fructose-6-phosphate + Glyceraldehyde3-phosphate <-> D-Xylulose5-phosphate + D-Erythrose4-phosphate in the cytosol. D-Fructose 6-phosphate:D-glyceraldehyde-3-phosphate glycolaldehyde transferase (EC 2.2.1.1), encoded by MGYG000311580_7_3250_5214. KEGG R01067; MetaNetX MNXR106812.
- Glyceraldehyde3-phosphate + Sedoheptulose7-phosphate <-> ribose-5-phosphate + D-Xylulose5-phosphate in the cytosol. Sedoheptulose-7-phosphate:D-glyceraldehyde-3-phosphate glycolaldehyde transferase (EC 2.2.1.1), encoded by MGYG000311580_7_3250_5214. MetaNetX MNXR107105.
- ribose-5-phosphate + Aminofructose 6-phosphate <-> Sedoheptulose7-phosphate + Iminoerythrose 4-phosphate in the cytosol. sedoheptulose-7-phosphate:D-glyceraldehyde-3-phosphate glycolaldehydetransferase (EC 2.2.1.1), encoded by MGYG000311580_7_3250_5214. MetaNetX MNXR110376.
- TPP + Sedoheptulose7-phosphate <-> ribose-5-phosphate + 2-(1,2-Dihydroxyethyl)-TPP in the cytosol. D-Sedoheptulose-7-phosphate:thiamin diphosphate glycolaldehydetransferase (EC 2.2.1.1), encoded by MGYG000311580_7_3250_5214. MetaNetX MNXR110600.
- TPP + D-Xylulose5-phosphate <-> Glyceraldehyde3-phosphate + 2-(1,2-Dihydroxyethyl)-TPP in the cytosol. D-xylulose-5-phosphate:thiamin diphosphate glycolaldehydetransferase (EC 2.2.1.1), encoded by MGYG000311580_7_3250_5214. KEGG R06861; MetaNetX MNXR110598.
- Glyceraldehyde3-phosphate + Sedoheptulose7-phosphate <-> D-Xylulose5-phosphate + alpha-D-Ribose 5-phosphate in the cytosol. Sedoheptulose-7-phosphate:D-glyceraldehyde-3-phosphate glycolaldehyde transferase (EC 2.2.1.1), encoded by MGYG000311580_7_3250_5214.
- Glyceraldehyde3-phosphate + 6-O-phosphonato-beta-D-fructofuranose <-> D-Xylulose5-phosphate + D-Erythrose4-phosphate in the cytosol. beta-D-Fructose 6-phosphate:D-glyceraldehyde-3-phosphate glycolaldehyde transferase (EC 2.2.1.1), encoded by MGYG000311580_7_3250_5214.
- alpha-D-Ribose 5-phosphate <-> D-Ribulose5-phosphate in the cytosol. D-ribose-5-phosphate aldose-ketose-isomerase (EC 5.3.1.6), no gene assigned.
- Aminofructose 6-phosphate + alpha-D-Ribose 5-phosphate <-> Sedoheptulose7-phosphate + Iminoerythrose 4-phosphate in the cytosol. sedoheptulose-7-phosphate:D-glyceraldehyde-3-phosphate glycolaldehydetransferase (EC 2.2.1.1), encoded by MGYG000311580_7_3250_5214.
- TPP + Sedoheptulose7-phosphate <-> 2-(1,2-Dihydroxyethyl)-TPP + alpha-D-Ribose 5-phosphate in the cytosol. D-Sedoheptulose-7-phosphate:thiamin diphosphate glycolaldehydetransferase (EC 2.2.1.1), encoded by MGYG000311580_7_3250_5214.

Genes: MGYG000311580_7_3250_5214, MGYG000311580_9_52971_53630

Subsystem: pentose phosphate pathway (non-oxidative branch)